Organism: Bos taurus
Category: Metabolic
Propagated by homology from PW027156

## Description
A triglyceride (TG, triacylglycerol, TAG, or triacylglyceride) is an ester derived from glycerol and three fatty acids. Triglycerides are the main constituents of body fat in humans and other animals, as well as vegetable fat. They are also present in the blood to enable the bidirectional transference of adipose fat and blood glucose from the liver, and are a major component of human skin oils (Wikipedia). De novo biosynthesis of triglycerides is also known as the phosphatidic acid pathway, and it is mainly associated with the liver and adipose tissue. All membrane-localized enzymes are coloured dark green in the image. First, dihydroxyacetone phosphate (or glycerone phosphate) from glycolysis is used by the cytosolic enzyme glycerol-3-phosphate dehydrogenase [NAD(+)] to synthesize sn-glycerol 3-phosphate. Second, the mitochondrial outer membrane enzyme glycerol-3-phosphate acyltransferase esterifies an acyl-group to the sn-1 position of sn-glycerol 3-phosphate to form 1-acyl-sn-glycerol 3-phosphate (lysophosphatidic acid or LPA). The next three steps are localized to the endoplasmic reticulum membrane. The enzyme 1-acyl-sn-glycerol-3-phosphate acyltransferase converts LPA into phosphatidic acid (1,2-diacyl-sn-glycerol 3-phosphate) by esterifying an acyl-group to the sn-2 position of the glycerol backbone. Next, magnesium-dependent phosphatidate phosphatase catalyzes the conversion of phosphatidic acid into diacylglycerol. Last, the enzyme diacylglycerol O-acyltransferase synthesizes triacylglycerol from diacylglycerol and a fatty acyl-CoA.

## Steps
1. NADH + Dihydroxyacetone phosphate + Hydrogen Ion => NAD + Glycerol 3-phosphate; catalysed by Glycerol-3-phosphate dehydrogenase [NAD(+)], cytoplasmic (GPD1)
2. Nonadecanoyl-CoA + Glycerol 3-phosphate => Coenzyme A + LPA(19:0/0:0); catalysed by Dihydroxyacetone phosphate acyltransferase (GNPAT)
3. Transport: LPA(19:0/0:0) [Mitochondrial Outer Membrane] => LPA(19:0/0:0) [Endoplasmic Reticulum Membrane]
4. Heneicosanoyl-CoA + LPA(19:0/0:0) => Coenzyme A + PA(19:0/21:0); catalysed by 1-acyl-sn-glycerol-3-phosphate acyltransferase alpha (AGPAT1)
5. Water + PA(19:0/21:0) => DG(19:0/21:0/0:0) + Phosphate; catalysed by Lipin 1 (LPIN1)
6. Stearoyl-CoA + DG(19:0/21:0/0:0) => Coenzyme A + TG(19:0/21:0/18:0); catalysed by Diacylglycerol O-acyltransferase 1 (DGAT1)

## Linked pathways
Glycolysis via Dihydroxyacetone phosphate

## Proteins
Glycerol-3-phosphate dehydrogenase [NAD(+)], cytoplasmic (GPD1, Q5EA88); Dihydroxyacetone phosphate acyltransferase (GNPAT, A4IF87); Lipin 1 (LPIN1, E1BPE8); Diacylglycerol O-acyltransferase 1 (DGAT1, Q8MK44); 1-acyl-sn-glycerol-3-phosphate acyltransferase alpha (AGPAT1, Q95JH2)

## Metabolites
Coenzyme A; DG(19:0/21:0/0:0); Dihydroxyacetone phosphate; Glycerol 3-phosphate; Heneicosanoyl-CoA; Hydrogen Ion; LPA(19:0/0:0); NAD; NADH; Nonadecanoyl-CoA; PA(19:0/21:0); Phosphate; Stearoyl-CoA; TG(19:0/21:0/18:0); Water

## References
PMID 8944226

Pathway: De Novo Triacylglycerol Biosynthesis TG(19:0/21:0/18:0) (SMP0108327, PW109369)